Glutamate metabolism in Escherichia coli str. K-12 substr. MG1655
Subsystem of iCH360_with_rpp (MathiasWagner-99/RuBisCO-Oxygenation-Data-analysis), a genome-scale metabolic model of Escherichia coli str. K-12 substr. MG1655. It holds 4 reactions and 7 genes.
The model file names no subsystems; reactions are grouped by the subsystem or pathway that their identifiers have in BiGG, VMH, KEGG or MetaCyc, so a group may be only a fragment of its pathway.

reaction | equation | compartment | EC | gene rule | PMID
GLUN: Glutaminase | L-Glutamine + H2O -> L-Glutamate + Ammonium | cytosol | 6.3.5.2, 4.3.3.6, 6.3.5.5, 1.4.7.1, 6.3.5.4, 3.5.1.2, 6.3.4.2, 1.4.1.13, 3.5.1.38 | asnB [b0674] or glsA [b0485] or glsB [b1524] | -
GLUDy: Glutamate dehydrogenase (NADP) | L-Glutamate + H2O + NADP+ <-> 2-Oxoglutarate + H+ + NADPH + Ammonium | cytosol | 1.4.1.13, 1.4.1.3, 1.4.1.4 | (gltD [b3213] and gltB [b3212]) or gdhA [b1761] | -
GLUSy: Glutamate synthase (NADPH) | 2-Oxoglutarate + L-Glutamine + H+ + NADPH -> 2 L-Glutamate + NADP+ | cytosol | 1.4.1.13 | gltD [b3213] and gltB [b3212] | -
GLNS: Glutamine synthetase | ATP + L-Glutamate + Ammonium -> ADP + L-Glutamine + H+ + Phosphate | cytosol | 6.3.1.2 | glnA [b3870] | -

Genes: asnB, glsA, glsB, gltD, gltB, gdhA, glnA